# Metabolic pathways - Xiphias gladius (swordfish) (part 13 of 14)
KEGG pathway xgl01100
Organism: Xiphias gladius (swordfish) (Eukaryotes > Animals > Fishes > other Teleostei)
Projected from a reference pathway through KEGG orthologs, so not all of it need apply to this organism.

[Further reactions]
Leukotriene C4 <=> Leukotriene A4. Leukotriene A4 + Glutathione <=> Leukotriene C4 (R03059, EC 4.4.1.20). Catalysed by leukotriene-C4 synthase: ltc4s (120785156).
3-Mercaptolactate <=> Mercaptopyruvate. 3-Mercaptolactate + NAD+ <=> Mercaptopyruvate + NADH + H+ (R03104, EC 1.1.1.27). Catalysed by L-lactate dehydrogenase: ldha, ldhbb, ldhba.
N-Formyl-L-aspartate <=> L-Aspartate. N-Formyl-L-aspartate + H2O <=> Formate + L-Aspartate (R00526, EC 3.5.1.15). Catalysed by aspartoacylase: aspa.
4-Trimethylammoniobutanal <=> 4-Trimethylammoniobutanoate. 4-Trimethylammoniobutanal + NAD+ + H2O <=> 4-Trimethylammoniobutanoate + NADH + H+ (R03283, EC 1.2.1.3, 1.2.1.47). Catalysed by aldehyde dehydrogenase (NAD+): 120783888, aldh16a1, 120792071, aldh3a2b; aldehyde dehydrogenase family 9 member A1: aldh9a1a.1, aldh9a1b; aldehyde dehydrogenase family 7 member A1: aldh7a1.
4-Trimethylammoniobutanoate <=> Carnitine. 4-Trimethylammoniobutanoate + 2-Oxoglutarate + Oxygen <=> Carnitine + Succinate + CO2 (R02397, EC 1.14.11.1). Catalysed by gamma-butyrobetaine dioxygenase: bbox1 (120793338).
Pseudouridine <=> Pseudouridine 5'-phosphate. ATP + Pseudouridine <=> ADP + Pseudouridine 5'-phosphate (R03315, EC 2.7.1.83). Catalysed by pseudouridylate synthase / pseudouridine kinase: zgc:136858.
D-myo-Inositol 1,3-bisphosphate <=> Inositol 1-phosphate. D-myo-Inositol 1,3-bisphosphate + H2O <=> Inositol 1-phosphate + Orthophosphate (R03330, EC 3.1.3.64). Catalysed by myotubularin: mtm1.
Protein lysine <=> Procollagen 5-hydroxy-L-lysine. Protein lysine + 2-Oxoglutarate + Oxygen <=> Procollagen 5-hydroxy-L-lysine + Succinate + CO2 (R03376, EC 1.14.11.4). Catalysed by procollagen-lysine,2-oxoglutarate 5-dioxygenase 1: plod1a (120803386); procollagen-lysine,2-oxoglutarate 5-dioxygenase 2: plod2 (120789660); lysyl hydroxylase/galactosyltransferase/glucosyltransferase: plod3 (120797240).
Procollagen 5-hydroxy-L-lysine <=> 5-(D-Galactosyloxy)-L-lysine-procollagen. UDP-alpha-D-galactose + Procollagen 5-hydroxy-L-lysine <=> UDP + 5-(D-Galactosyloxy)-L-lysine-procollagen (R03380, EC 2.4.1.50). Catalysed by collagen beta-1,O-galactosyltransferase: si:ch211-13f8.2 (120798941), colgalt1b (120800611), cercam (120806756), colgalt1a (120807040); lysyl hydroxylase/galactosyltransferase/glucosyltransferase: plod3.
L-Hydroxylysine <=> 5-Phosphooxy-L-lysine. GTP + L-Hydroxylysine <=> GDP + 5-Phosphooxy-L-lysine (R03378, EC 2.7.1.81). Catalysed by hydroxylysine kinase: hykk.2 (120791041).
5-Phosphooxy-L-lysine <=> L-2-Aminoadipate 6-semialdehyde. 5-Phosphooxy-L-lysine + H2O <=> L-2-Aminoadipate 6-semialdehyde + Ammonia + Orthophosphate (R10270, EC 4.2.3.134). Catalysed by 5-phosphonooxy-L-lysine phospho-lyase: phykpl (120785034).
1-(1-Alkenyl)-sn-glycero-3-phosphoethanolamine <=> sn-Glycero-3-phosphoethanolamine. 1-(1-Alkenyl)-sn-glycero-3-phosphoethanolamine + H2O <=> Aldehyde + sn-Glycero-3-phosphoethanolamine (R03415, EC 3.3.2.2). Catalysed by alkenylglycerophosphocholine hydrolase: tmem86a (120793676), tmem86b (120807594).
N6,N6,N6-Trimethyl-L-lysine <=> (3S)-3-Hydroxy-N6,N6,N6-trimethyl-L-lysine. N6,N6,N6-Trimethyl-L-lysine + 2-Oxoglutarate + Oxygen <=> (3S)-3-Hydroxy-N6,N6,N6-trimethyl-L-lysine + Succinate + CO2 (R03451, EC 1.14.11.8). Catalysed by trimethyllysine dioxygenase: tmlhe (120802132).
1D-myo-Inositol 3,4,5,6-tetrakisphosphate <=> 1D-myo-Inositol 1,3,4,5,6-pentakisphosphate. ATP + 1D-myo-Inositol 3,4,5,6-tetrakisphosphate <=> ADP + 1D-myo-Inositol 1,3,4,5,6-pentakisphosphate (R03479, EC 2.7.1.134). Catalysed by inositol-1,3,4-trisphosphate 5/6-kinase / inositol-tetrakisphosphate 1-kinase: 120792565, itpk1b.
Phylloquinone <=> Vitamin K1 epoxide. Phylloquinone + Oxidized dithiothreitol + H2O <=> Vitamin K1 epoxide + Dithiothreitol (R03511, EC 1.17.4.4). Catalysed by vitamin-K-epoxide reductase (warfarin-sensitive): vkorc1 (120794874), vkorc1l1 (120802311).
Vitamin K1 epoxide <=> Phylloquinol. Gla protein + Vitamin K1 epoxide + H2O <=> Gla protein precursor + Phylloquinol + CO2 + Oxygen (R05144, EC 4.1.1.90). Catalysed by vitamin K-dependent gamma-carboxylase: ggcx (120806113).
2-Hydroxyglutarate <=> 2-Oxoglutarate. 2-Hydroxyglutarate + FAD <=> 2-Oxoglutarate + FADH2 (R03534, EC 1.1.99.2). Catalysed by 2-hydroxyglutarate dehydrogenase: l2hgdh (120795133).
Carbamate <=> Carbamoyl phosphate. ATP + Carbamate <=> ADP + Carbamoyl phosphate (R01395, EC 6.3.5.5). Catalysed by carbamoyl-phosphate synthase / aspartate carbamoyltransferase / dihydroorotase: cad.
L-Selenocysteine <=> L-Alanine + Hydrogen selenide. L-Selenocysteine + Reduced acceptor <=> Hydrogen selenide + L-Alanine + Acceptor (R03599, EC 4.4.1.16). Catalysed by selenocysteine lyase: scly (120790827).
Hydrogen selenide <=> Selenophosphoric acid. ATP + Hydrogen selenide + H2O <=> AMP + Selenophosphoric acid + Orthophosphate (R03595, EC 2.7.9.3). Catalysed by selenide, water dikinase: sephs1 (120793836), sephs3 (120803428).
Selenophosphoric acid <=> L-Selenocysteinyl-tRNA(Sec). O-Phosphoseryl-tRNA(Sec) + Selenophosphoric acid + H2O <=> L-Selenocysteinyl-tRNA(Sec) + 2 Orthophosphate (R08224, EC 2.9.1.2). Catalysed by O-phospho-L-seryl-tRNASec:L-selenocysteinyl-tRNA synthase: sepsecs (120797451).
Linoleate <=> Phosphatidylcholine. Phosphatidylcholine + H2O <=> 1-Acyl-sn-glycero-3-phosphocholine + Linoleate (R07064, EC 3.1.1.4). Catalysed by secretory phospholipase A2: pla2g10, proca1, pla2g12b, 120800392, pla2g12a, 120805500, pla2g1b, pla2g3, 120806484; phospholipase B1, membrane-associated: 120788955, 120789338, plb1, si:dkey-177p2.18; cytosolic phospholipase A2: pla2g4ab, 120796120; calcium-independent phospholipase A2: pla2g6; HRAS-like suppressor 3: 120785829, plaat1l.
Glutaminyl-tRNA <=> L-Glutamine. ATP + L-Glutamine + tRNA(Gln) <=> AMP + Diphosphate + Glutaminyl-tRNA (R03652, EC 6.1.1.18). Catalysed by glutaminyl-tRNA synthetase: qars1 (120804410).
L-Dopachrome <=> 5,6-Dihydroxyindole-2-carboxylate (R03673, EC 5.3.3.12). Catalysed by dopachrome tautomerase: dct (120801630).
5,6-Dihydroxyindole-2-carboxylate <=> 5,6-Indolequinone-2-carboxylic acid. 2 5,6-Dihydroxyindole-2-carboxylate + Oxygen <=> 2 5,6-Indolequinone-2-carboxylic acid + 2 H2O (R08965, EC 1.14.18.-). Catalysed by tyrosinase-related protein 1: 120797450, tyrp1b (120800358).
5,6-Dihydroxyindole <=> Indole-5,6-quinone. 2 5,6-Dihydroxyindole + Oxygen <=> 2 Indole-5,6-quinone + 2 H2O (R04884, EC 1.14.18.1). Catalysed by tyrosinase: tyr, 120794477, 120802701.
2-Dehydro-3-deoxy-L-fuconate <=> L-Fuconate. L-Fuconate <=> 2-Dehydro-3-deoxy-L-fuconate + H2O (R03688, EC 4.2.1.68). Catalysed by L-fuconate dehydratase: enosf1 (120790005).
Aminoacetone <=> Methylglyoxal. Aminoacetone + H2O + Oxygen <=> Methylglyoxal + Ammonia + Hydrogen peroxide (R02529, EC 1.4.3.21, 1.4.3.4). Catalysed by monoamine oxidase: maoa, si:ch211-127i16.2; primary-amine oxidase: aoc2.
Linoleoyl-CoA <=> gamma-Linolenoyl-CoA. Linoleoyl-CoA + 2 Ferrocytochrome b5 + Oxygen + 2 H+ <=> gamma-Linolenoyl-CoA + 2 Ferricytochrome b5 + 2 H2O (R03814, EC 1.14.19.3). Catalysed by acyl-CoA 6-desaturase (Delta-6 desaturase): fads2 (120793558).
Phylloquinone <=> Phylloquinol. Phylloquinone + NADH + H+ <=> Phylloquinol + NAD+ (R03816, EC 1.6.5.2). Catalysed by NAD(P)H dehydrogenase (quinone): nqo1, 120801106.
Tryparedoxin <=> Tryparedoxin disulfide. 2'-Deoxyribonucleoside diphosphate + Tryparedoxin disulfide + H2O <=> Ribonucleoside diphosphate + Tryparedoxin (R08363, EC 1.17.4.1). Catalysed by ribonucleoside-diphosphate reductase subunit M1: 120792386, 120802700; ribonucleoside-diphosphate reductase subunit M2: rrm2b, 120788707, 120789441.
Protein lysine <=> Protein N6-methyl-L-lysine. Protein lysine + S-Adenosyl-L-methionine <=> Protein N6-methyl-L-lysine + S-Adenosyl-L-homocysteine (R03875, EC 2.1.1.354, 2.1.1.355, 2.1.1.356, 2.1.1.357, 2.1.1.359, 2.1.1.360, 2.1.1.361, 2.1.1.364, 2.1.1.367, 2.1.1.370, 2.1.1.371, 2.1.1.60). Catalysed by [histone H3]-lysine9 N-methyltransferase (ecotropic virus integration site 1 protein): mecom (120792306); [histone H3]-lysine4 N-trimethyltransferase ASH1L: 120783754, ash1l (120786127); [histone H3]-lysine4 N-trimethyltransferase MLL1: kmt2a (120791877); [histone H3]-lysine4 N-trimethyltransferase MLL2: kmt2d (120804417); [histone H3]-lysine4 N-trimethyltransferase MLL3: 120789866, kmt2cb (120799116); [histone H3]-lysine4 N-trimethyltransferase MLL5: kmt2e (120799113); [histone H3]-lysine9 N-trimethyltransferase SUV39H: 120804350; [histone H3]-lysine9 N-trimethyltransferase EHMT: ehmt2 (120786732), ehmt1a (120805368), ehmt1b (120806320); [histone H3]-lysine4 N-trimethyltransferase SETD1: setd1ba (120805979), setd1a (120807354); [histone H3]-lysine36 N-trimethyltransferase: setd2 (120783986); [histone H3]-lysine36 N-dimethyltransferase NSD2: nsd2 (120795661); [histone H3]-lysine4 N-dimethyltransferase / [histone H3]-lysine27 N-dimethyltransferase: nsd3 (120805367); [histone H3]-lysine4/36 N-trimethyltransferase SMYD: smyd2b (120788719), smyd3 (120791533), smyd2a (120793131), smyd1b (120805845), smyd1a (120806443); [histone H3]-lysine79 N-trimethyltransferase: dot1l (120790488); [histone H4]-lysine20 N-methyltransferase SETD8: kmt5ab (120805543), kmt5aa (120806784); [histone H3]-lysine27 N-trimethyltransferase EZH2: ezh2 (120789563); [histone H3]-lysine4 N-methyltransferase: 120784942; [histone H3]-lysine9 N-trimethyltransferase PRDM2: prdm2a (120803707), prdm2b (120807380); [histone H3]-lysine36 N-dimethyltransferase SETMAR: setmar (120783415); [histone H3]-lysine4 N-trimethyltransferase MLL4: kmt2bb (120783762), kmt2ba (120786435); [histone H3]-lysine36 N-dimethyltransferase NSD1: nsd1a (120785217), nsd1b (120802452); [histone H3]-lysine27 N-trimethyltransferase EZH1: ezh1 (120785995); [histone H3]-lysine9 N-trimethyltransferase SETDB2: setdb2 (120797954); calmodulin-lysine N-methyltransferase: camkmt (120796184); [histone H4]-lysine20 N-methyltransferase PRDM6: prdm6 (120805697); [histone H3]-lysine4 N-trimethyltransferase PRDM7/9: prdm9 (120794051); [histone H3]-lysine9 N-methyltransferase: prdm16 (120804141).
Protein N6-methyl-L-lysine <=> Protein N6,N6-dimethyl-L-lysine. S-Adenosyl-L-methionine + Protein N6-methyl-L-lysine <=> S-Adenosyl-L-homocysteine + Protein N6,N6-dimethyl-L-lysine (R04866, EC 2.1.1.354, 2.1.1.355, 2.1.1.356, 2.1.1.357, 2.1.1.359, 2.1.1.360, 2.1.1.362, 2.1.1.370, 2.1.1.371, 2.1.1.60). Catalysed by [histone H3]-lysine4 N-trimethyltransferase ASH1L: 120783754, ash1l; [histone H3]-lysine4 N-trimethyltransferase MLL1: kmt2a; [histone H3]-lysine4 N-trimethyltransferase MLL2: kmt2d; [histone H3]-lysine4 N-trimethyltransferase MLL3: 120789866, kmt2cb; [histone H3]-lysine4 N-trimethyltransferase MLL5: kmt2e; [histone H3]-lysine9 N-trimethyltransferase SUV39H: 120804350; [histone H3]-lysine9 N-trimethyltransferase EHMT: ehmt2, ehmt1a, ehmt1b; [histone H3]-lysine4 N-trimethyltransferase SETD1: setd1ba, setd1a; [histone H3]-lysine36 N-trimethyltransferase: setd2; [histone H3]-lysine36 N-dimethyltransferase NSD2: nsd2; [histone H3]-lysine4 N-dimethyltransferase / [histone H3]-lysine27 N-dimethyltransferase: nsd3; [histone H3]-lysine4/36 N-trimethyltransferase SMYD: smyd2b, smyd3, smyd2a, smyd1b, smyd1a; [histone H3]-lysine79 N-trimethyltransferase: dot1l; [histone H4]-N-methyl-L-lysine20 N-methyltransferase: kmt5c (120784195), kmt5b (120803744); [histone H3]-lysine27 N-trimethyltransferase EZH2: ezh2; [histone H3]-lysine9 N-trimethyltransferase PRDM2: prdm2a, prdm2b; [histone H3]-lysine36 N-dimethyltransferase SETMAR: setmar; [histone H3]-lysine4 N-trimethyltransferase MLL4: kmt2bb, kmt2ba; [histone H3]-lysine36 N-dimethyltransferase NSD1: nsd1a, nsd1b; [histone H3]-lysine27 N-trimethyltransferase EZH1: ezh1; [histone H3]-lysine9 N-trimethyltransferase SETDB2: setdb2; calmodulin-lysine N-methyltransferase: camkmt; [histone H3]-lysine4 N-trimethyltransferase PRDM7/9: prdm9.
Protein N6,N6-dimethyl-L-lysine <=> Protein N6,N6,N6-trimethyl-L-lysine. S-Adenosyl-L-methionine + Protein N6,N6-dimethyl-L-lysine <=> S-Adenosyl-L-homocysteine + Protein N6,N6,N6-trimethyl-L-lysine (R04867, EC 2.1.1.354, 2.1.1.355, 2.1.1.356, 2.1.1.359, 2.1.1.360, 2.1.1.366, 2.1.1.60). Catalysed by [histone H3]-lysine4 N-trimethyltransferase ASH1L: 120783754, ash1l; [histone H3]-lysine4 N-trimethyltransferase MLL1: kmt2a; [histone H3]-lysine4 N-trimethyltransferase MLL2: kmt2d; [histone H3]-lysine4 N-trimethyltransferase MLL3: 120789866, kmt2cb; [histone H3]-lysine4 N-trimethyltransferase MLL5: kmt2e; [histone H3]-lysine9 N-trimethyltransferase SUV39H: 120804350; [histone H3]-lysine9 N-trimethyltransferase EHMT: ehmt2, ehmt1a, ehmt1b; [histone H3]-N6,N6-dimethyl-lysine9 N-methyltransferase: setdb1b (120784269); [histone H3]-lysine4 N-trimethyltransferase SETD1: setd1ba, setd1a; [histone H3]-lysine36 N-trimethyltransferase: setd2; [histone H3]-lysine36 N-dimethyltransferase NSD2: nsd2; [histone H3]-lysine4 N-dimethyltransferase / [histone H3]-lysine27 N-dimethyltransferase: nsd3; [histone H3]-lysine4/36 N-trimethyltransferase SMYD: smyd2b, smyd3, smyd2a, smyd1b, smyd1a; [histone H3]-lysine79 N-trimethyltransferase: dot1l; [histone H3]-lysine27 N-trimethyltransferase EZH2: ezh2; [histone H3]-lysine9 N-trimethyltransferase PRDM2: prdm2a, prdm2b; [histone H3]-lysine4 N-trimethyltransferase MLL4: kmt2bb, kmt2ba; [histone H3]-lysine36 N-dimethyltransferase NSD1: nsd1a, nsd1b; [histone H3]-lysine27 N-trimethyltransferase EZH1: ezh1; [histone H3]-lysine9 N-trimethyltransferase SETDB2: setdb2; calmodulin-lysine N-methyltransferase: camkmt; [histone H3]-lysine4 N-trimethyltransferase PRDM7/9: prdm9.
Glutaminyl-tRNA <=> L-Glutamyl-tRNA(Gln). Glutaminyl-tRNA + L-Glutamate + Orthophosphate + ADP <=> L-Glutamyl-tRNA(Gln) + L-Glutamine + ATP + H2O (R03905, EC 6.3.5.7). Catalysed by aspartyl-tRNA(Asn)/glutamyl-tRNA(Gln) amidotransferase subunit A: qrsl1 (120795389); aspartyl-tRNA(Asn)/glutamyl-tRNA(Gln) amidotransferase subunit B: gatb (120800373); aspartyl-tRNA(Asn)/glutamyl-tRNA(Gln) amidotransferase subunit C: gatc (120805377).
Chondroitin <=> Dermatan (R04104, EC 5.1.3.19). Catalysed by chondroitin-glucuronate 5-epimerase: dse (120788902), 120790224.
3-Hydroxyisovaleryl-CoA <=> 3-Methylcrotonyl-CoA. 3-Hydroxyisovaleryl-CoA <=> 3-Methylcrotonyl-CoA + H2O (R04137, EC 4.2.1.17). Catalysed by enoyl-CoA hydratase: echs1; enoyl-CoA hydratase / 3-hydroxyacyl-CoA dehydrogenase / 3,2-trans-enoyl-CoA isomerase: ehhadh; enoyl-CoA hydratase / long-chain 3-hydroxyacyl-CoA dehydrogenase: hadhab.
2-Acyl-1-alkyl-sn-glycero-3-phosphate <=> 1-Alkyl-2-acylglycerol. 2-Acyl-1-alkyl-sn-glycero-3-phosphate + H2O <=> 1-Alkyl-2-acylglycerol + Orthophosphate (R04162, EC 3.1.3.4). Catalysed by phospholipid phosphatase: ppap2d, plpp3, plpp2b, plpp2a, 120798925, 120800282, 120805288, plpp1a.
Globoside <=> alpha-D-Galactosyl-(1->4)-beta-D-galactosyl-(1->4)-beta-D-glucosyl-(1<->1)-ceramide. alpha-D-Galactosyl-(1->4)-beta-D-galactosyl-(1->4)-beta-D-glucosyl-(1<->1)-ceramide + N-Acetyl-D-galactosamine <=> Globoside + H2O (R04184, EC 3.2.1.52). Catalysed by hexosaminidase: hexb.
alpha-D-Galactosyl-(1->4)-beta-D-galactosyl-(1->4)-beta-D-glucosyl-(1<->1)-ceramide <=> Lactosylceramide. alpha-D-Galactosyl-(1->4)-beta-D-galactosyl-(1->4)-beta-D-glucosyl-(1<->1)-ceramide + H2O <=> D-Galactose + Lactosylceramide (R03618, EC 3.2.1.22). Catalysed by alpha-galactosidase: gla.
(2S,3S)-3-Hydroxy-2-methylbutanoyl-CoA <=> 2-Methylacetoacetyl-CoA. (2S,3S)-3-Hydroxy-2-methylbutanoyl-CoA + NAD+ <=> 2-Methylacetoacetyl-CoA + NADH + H+ (R04203, EC 1.1.1.178, 1.1.1.35). Catalysed by 3-hydroxyacyl-CoA dehydrogenase: hadh; enoyl-CoA hydratase / 3-hydroxyacyl-CoA dehydrogenase / 3,2-trans-enoyl-CoA isomerase: ehhadh; 3-hydroxyacyl-CoA dehydrogenase / 3-hydroxy-2-methylbutyryl-CoA dehydrogenase: hsd17b10 (120803441).
(2S,3S)-3-Hydroxy-2-methylbutanoyl-CoA <=> 2-Methylbut-2-enoyl-CoA. (2S,3S)-3-Hydroxy-2-methylbutanoyl-CoA <=> 2-Methylbut-2-enoyl-CoA + H2O (R04204, EC 4.2.1.17). Catalysed by enoyl-CoA hydratase: echs1; enoyl-CoA hydratase / 3-hydroxyacyl-CoA dehydrogenase / 3,2-trans-enoyl-CoA isomerase: ehhadh; enoyl-CoA hydratase / long-chain 3-hydroxyacyl-CoA dehydrogenase: hadhab.
2-Methylbut-2-enoyl-CoA <=> (S)-2-Methylbutanoyl-CoA. (S)-2-Methylbutanoyl-CoA + Acceptor <=> 2-Methylbut-2-enoyl-CoA + Reduced acceptor (R03172, EC 1.3.8.1, 1.3.8.5, 1.3.8.7). Catalysed by butyryl-CoA dehydrogenase: acads; acyl-CoA dehydrogenase: acadm; short-chain 2-methylacyl-CoA dehydrogenase: acadsb.
2-Aminoethylphosphonate <=> CMP-2-aminoethylphosphonate. CTP + 2-Aminoethylphosphonate <=> Diphosphate + CMP-2-aminoethylphosphonate (R04247, EC 2.7.7.14). Catalysed by ethanolamine-phosphate cytidylyltransferase: 120786616, pcyt2.
CMP-2-aminoethylphosphonate <=> Diacylglyceryl-2-aminoethylphosphonate. CMP-2-aminoethylphosphonate + 1,2-Diacyl-sn-glycerol <=> CMP + Diacylglyceryl-2-aminoethylphosphonate (R04920, EC 2.7.8.1). Catalysed by ethanolaminephosphotransferase: selenoi; choline/ethanolamine phosphotransferase: cept1b.
trans-3-Hydroxy-L-proline <=> 1-Pyrroline-2-carboxylate. trans-3-Hydroxy-L-proline <=> 1-Pyrroline-2-carboxylate + H2O (R04374, EC 4.2.1.77). Catalysed by trans-L-3-hydroxyproline dehydratase: 120788715.
1-(1-Alkenyl)-sn-glycero-3-phosphoethanolamine <=> O-1-Alk-1-enyl-2-acyl-sn-glycero-3-phosphoethanolamine. Acyl-CoA + 1-(1-Alkenyl)-sn-glycero-3-phosphoethanolamine <=> CoA + O-1-Alk-1-enyl-2-acyl-sn-glycero-3-phosphoethanolamine (R04413, EC 2.3.1.121). Catalysed by lysophospholipid acyltransferase: lpcat4.
O-1-Alk-1-enyl-2-acyl-sn-glycero-3-phosphoethanolamine <=> 1-Alkyl-2-acylglycerophosphoethanolamine. 1-Alkyl-2-acylglycerophosphoethanolamine + 2 Ferrocytochrome b5 + Oxygen + 2 H+ <=> O-1-Alk-1-enyl-2-acyl-sn-glycero-3-phosphoethanolamine + 2 Ferricytochrome b5 + 2 H2O (R04571, EC 1.14.19.77). Catalysed by plasmanylethanolamine desaturase: peds1a (120793020), peds1b (120804464).
O-1-Alk-1-enyl-2-acyl-sn-glycero-3-phosphoethanolamine <=> 1-Alkenyl-2-acylglycerol. O-1-Alk-1-enyl-2-acyl-sn-glycero-3-phosphoethanolamine + CMP <=> 1-Alkenyl-2-acylglycerol + CDP-ethanolamine (R07384, EC 2.7.8.1). Catalysed by ethanolaminephosphotransferase: selenoi; choline/ethanolamine phosphotransferase: cept1b.
O-1-Alk-1-enyl-2-acyl-sn-glycero-3-phosphoethanolamine <=> 2-Acyl-1-(1-alkenyl)-sn-glycero-3-phosphate. O-1-Alk-1-enyl-2-acyl-sn-glycero-3-phosphoethanolamine + H2O <=> 2-Acyl-1-(1-alkenyl)-sn-glycero-3-phosphate + Ethanolamine (R07385, EC 3.1.4.4). Catalysed by phospholipase D1/2: pld1b, pld1a, pld2; phospholipase D3/4: pld7, pld3, 120795017.
Phosphatidylinositol-3,4,5-trisphosphate <=> 1-Phosphatidyl-D-myo-inositol 4,5-bisphosphate. Phosphatidylinositol-3,4,5-trisphosphate + H2O <=> 1-Phosphatidyl-D-myo-inositol 4,5-bisphosphate + Orthophosphate (R04513, EC 3.1.3.67). Catalysed by phosphatidylinositol-3,4,5-trisphosphate 3-phosphatase and dual-specificity protein phosphatase PTEN: ptenb, ptena.
Phosphatidylinositol-3,4,5-trisphosphate <=> 1-Phosphatidyl-D-myo-inositol 4,5-bisphosphate. ATP + 1-Phosphatidyl-D-myo-inositol 4,5-bisphosphate <=> ADP + Phosphatidylinositol-3,4,5-trisphosphate (R04545, EC 2.7.1.153). Catalysed by phosphatidylinositol-4,5-bisphosphate 3-kinase catalytic subunit alpha/beta/delta: 120791340, pik3cb (120791909), 120797016, 120799023, pik3cd (120804015); phosphatidylinositol-4,5-bisphosphate 3-kinase catalytic subunit gamma: pik3cg (120798781), si:rp71-17i16.5 (120804053).
D-Galactosyl-N-acetyl-D-galactosaminyl-(N-acetylneuraminyl)-D-galactosyl-D-glucosylceramide <=> N-Acetyl-D-galactosaminyl-(N-acetylneuraminyl)-D-galactosyl-D-glucosylceramide. D-Galactosyl-N-acetyl-D-galactosaminyl-(N-acetylneuraminyl)-D-galactosyl-D-glucosylceramide + H2O <=> N-Acetyl-D-galactosaminyl-(N-acetylneuraminyl)-D-galactosyl-D-glucosylceramide + D-Galactose (R04633, EC 3.2.1.23). Catalysed by beta-galactosidase: glb1.
N-Acetyl-D-galactosaminyl-(N-acetylneuraminyl)-D-galactosyl-D-glucosylceramide <=> GM3. N-Acetyl-D-galactosaminyl-(N-acetylneuraminyl)-D-galactosyl-D-glucosylceramide + H2O <=> GM3 + N-Acetyl-D-galactosamine (R04586, EC 3.2.1.52). Catalysed by hexosaminidase: hexb.
GM3 <=> Lactosylceramide. Lactosylceramide + N-Acetylneuraminate <=> GM3 + H2O (R03491, EC 3.2.1.18). Catalysed by sialidase-1: neu1; sialidase-2/3/4: neu4, 120803110.
17alpha,21-Dihydroxy-5beta-pregnane-3,11,20-trione <=> Cortisone. 17alpha,21-Dihydroxy-5beta-pregnane-3,11,20-trione + NADP+ <=> Cortisone + NADPH + H+ (R02893, EC 1.3.1.3). Catalysed by 3-oxo-5-beta-steroid 4-dehydrogenase: 120793768, 120798183.
Dihydrocortisol <=> Cortisol. Dihydrocortisol + NADP+ <=> Cortisol + NADPH + H+ (R02841, EC 1.3.1.3). Catalysed by 3-oxo-5-beta-steroid 4-dehydrogenase: 120793768, 120798183.
21-Deoxycortisol <=> 11beta-Hydroxyprogesterone. 21-Deoxycortisol + [Oxidized NADPH---hemoprotein reductase] + H2O <=> 11beta-Hydroxyprogesterone + [Reduced NADPH---hemoprotein reductase] + Oxygen (R04852, EC 1.14.14.19). Catalysed by steroid 17alpha-monooxygenase / 17alpha-hydroxyprogesterone deacetylase: cyp17a1, 120797261.
5-Hydroxyindoleacetaldehyde <=> 5-Hydroxyindoleacetate. 5-Hydroxyindoleacetaldehyde + NAD+ + H2O <=> 5-Hydroxyindoleacetate + H+ + NADH (R04903, EC 1.2.1.3). Catalysed by aldehyde dehydrogenase (NAD+): 120783888, aldh16a1, 120792071, aldh3a2b; aldehyde dehydrogenase family 9 member A1: aldh9a1a.1, aldh9a1b; aldehyde dehydrogenase family 7 member A1: aldh7a1.
5-Hydroxyindoleacetaldehyde <=> 5-Hydroxyindoleacetate. 5-Hydroxyindoleacetaldehyde + Oxygen + H2O <=> 5-Hydroxyindoleacetate + Hydrogen peroxide (R04904, EC 1.2.3.1). Catalysed by aldehyde oxidase: aox6.
5-Hydroxykynurenamine <=> 4,6-Dihydroxyquinoline. 5-Hydroxykynurenamine + H2O + Oxygen <=> 4,6-Dihydroxyquinoline + Ammonia + Hydrogen peroxide + H2O (R04908, EC 1.4.3.4). Catalysed by monoamine oxidase: maoa, si:ch211-127i16.2.
5-Hydroxykynurenamine <=> 5-Hydroxykynurenine. 5-Hydroxykynurenamine + CO2 <=> 5-Hydroxykynurenine (R04909, EC 4.1.1.28). Catalysed by aromatic-L-amino-acid/L-tryptophan decarboxylase: ddc.
Se-Methyl-L-selenocysteine <=> Methaneselenol. Se-Methyl-L-selenocysteine + H2O <=> Pyruvate + Ammonia + Methaneselenol (R09366, EC 4.4.1.1, 4.4.1.13). Catalysed by kynurenine---oxoglutarate transaminase / cysteine-S-conjugate beta-lyase / glutamine---phenylpyruvate transaminase: 120791385, kyat1; cystathionine gamma-lyase: cth.
L-Selenocystathionine <=> Selenohomocysteine. L-Selenocystathionine + H2O <=> Selenohomocysteine + Ammonia + Pyruvate (R04941, EC 4.4.1.13). Catalysed by kynurenine---oxoglutarate transaminase / cysteine-S-conjugate beta-lyase / glutamine---phenylpyruvate transaminase: 120791385, kyat1.
Selenohomocysteine <=> L-Selenomethionine. Selenohomocysteine + 5-Methyltetrahydropteroyltri-L-glutamate <=> L-Selenomethionine + Tetrahydropteroyltri-L-glutamate (R09365, EC 2.1.1.13). Catalysed by 5-methyltetrahydrofolate--homocysteine methyltransferase: mtr.
L-Selenomethionine <=> Methaneselenol. L-Selenomethionine + H2O <=> Methaneselenol + Ammonia + 2-Oxobutanoate (R04770, EC 4.4.1.1). Catalysed by cystathionine gamma-lyase: cth.
L-Selenomethionine <=> Selenomethionyl-tRNA(Met). ATP + L-Selenomethionine + tRNA(Met) <=> AMP + Diphosphate + Selenomethionyl-tRNA(Met) (R04773, EC 6.1.1.10). Catalysed by methionyl-tRNA synthetase: mars2 (120785022), mars1 (120807466).
D-Urobilinogen <=> Bilirubin beta-diglucuronide. Bilirubin beta-diglucuronide + 2 H2O + 3 Reduced acceptor <=> D-Urobilinogen + 2 D-Glucuronate + 3 Acceptor (R04979, EC 3.2.1.31). Catalysed by beta-glucuronidase: gusb.
GA1 <=> GA2. GA1 + H2O <=> GA2 + D-Galactose (R05112, EC 3.2.1.23). Catalysed by beta-galactosidase: glb1.
GA2 <=> Lactosylceramide. GA2 + H2O <=> Lactosylceramide + N-Acetyl-D-galactosamine (R03492, EC 3.2.1.52). Catalysed by hexosaminidase: hexb.
trans-3-Chloroacrylic acid <=> trans-3-Chloroallyl aldehyde. trans-3-Chloroallyl aldehyde + H2O <=> trans-3-Chloroacrylic acid + 2 H+ (R05237, EC 1.2.1.3). Catalysed by aldehyde dehydrogenase (NAD+): 120783888, aldh16a1, 120792071, aldh3a2b.
trans-3-Chloroallyl aldehyde <=> trans-3-Chloro-2-propene-1-ol. trans-3-Chloro-2-propene-1-ol + NAD+ <=> trans-3-Chloroallyl aldehyde + NADH + H+ (R05233, EC 1.1.1.1). Catalysed by S-(hydroxymethyl)glutathione dehydrogenase / alcohol dehydrogenase: 120785338, 120785579, 120795054, 120795441.
cis-3-Chloroacrylic acid <=> cis-3-Chloroallyl aldehyde. cis-3-Chloroallyl aldehyde + H2O <=> cis-3-Chloroacrylic acid + 2 H+ (R05238, EC 1.2.1.3). Catalysed by aldehyde dehydrogenase (NAD+): 120783888, aldh16a1, 120792071, aldh3a2b.
cis-3-Chloroallyl aldehyde <=> cis-3-Chloro-2-propene-1-ol. cis-3-Chloro-2-propene-1-ol + NAD+ <=> cis-3-Chloroallyl aldehyde + NADH + H+ (R05234, EC 1.1.1.1). Catalysed by S-(hydroxymethyl)glutathione dehydrogenase / alcohol dehydrogenase: 120785338, 120785579, 120795054, 120795441.
Chloroacetic acid <=> Chloroacetaldehyde. Chloroacetaldehyde + NAD+ + H2O <=> Chloroacetic acid + NADH + H+ (R05286, EC 1.2.1.3). Catalysed by aldehyde dehydrogenase (NAD+): 120783888, aldh16a1, 120792071, aldh3a2b.
cis-2-Chloro-4-carboxymethylenebut-2-en-1,4-olide <=> 2-Chloromaleylacetate. cis-2-Chloro-4-carboxymethylenebut-2-en-1,4-olide + H2O <=> 2-Chloromaleylacetate (R05511, EC 3.1.1.45). Catalysed by carboxymethylenebutenolidase: cmbl.
Reduced riboflavin <=> Riboflavin. Reduced riboflavin + NADP+ <=> Riboflavin + NADPH + H+ (R05707, EC 1.5.1.30). Catalysed by biliverdin reductase / flavin reductase: blvrb.
1-Phosphatidyl-1D-myo-inositol 3,5-bisphosphate <=> 1-Phosphatidyl-1D-myo-inositol 3-phosphate. ATP + 1-Phosphatidyl-1D-myo-inositol 3-phosphate <=> ADP + 1-Phosphatidyl-1D-myo-inositol 3,5-bisphosphate (R05802, EC 2.7.1.150). Catalysed by 1-phosphatidylinositol-3-phosphate 5-kinase: pikfyve (120801284).
Sialyl-Tn antigen <=> Tn antigen. CMP-N-acetylneuraminate + Tn antigen <=> CMP + Sialyl-Tn antigen (R05911, EC 2.4.3.3). Catalysed by alpha-N-acetylgalactosaminide alpha-2,6-sialyltransferase (sialyltransferase 7A): 120794673.
GT1aalpha <=> GD1a. CMP-N-acetylneuraminate + GD1a <=> CMP + GT1aalpha (R05945). Catalysed by N-acetylgalactosaminide alpha-2,6-sialyltransferase (sialyltransferase 7F): st6galnac6 (120806314).
GQ1balpha <=> GT1b. CMP-N-acetylneuraminate + GT1b <=> CMP + GQ1balpha (R05951). Catalysed by N-acetylgalactosaminide alpha-2,6-sialyltransferase (sialyltransferase 7F): st6galnac6.
GD1a <=> GM1b. CMP-N-acetylneuraminate + GM1b <=> CMP + GD1a (R05959, EC 2.4.3.7). Catalysed by N-acetylgalactosaminide alpha-2,6-sialyltransferase (sialyltransferase 7C): st6galnac3; N-acetylgalactosaminide alpha-2,6-sialyltransferase (sialyltransferase 7D): st6galnac4; N-acetylgalactosaminide alpha-2,6-sialyltransferase (sialyltransferase 7E): st6galnac5b (120790313), st6galnac5a (120799178); N-acetylgalactosaminide alpha-2,6-sialyltransferase (sialyltransferase 7F): st6galnac6.
Forssman antigen <=> Globoside. H2O + Forssman antigen <=> N-Acetyl-D-galactosamine + Globoside (R05966, EC 3.2.1.49). Catalysed by alpha-N-acetylgalactosaminidase: 120784719.
Sialyl-3-paragloboside <=> IV3NeuAc,III3Fuc-nLc4Cer. GDP-L-fucose + Sialyl-3-paragloboside <=> GDP + IV3NeuAc,III3Fuc-nLc4Cer (R06075, EC 2.4.1.-). Catalysed by galactoside alpha-1,3-fucosyltransferase 4: 120791944.
L-Allothreonine <=> Glycine. L-Allothreonine <=> Glycine + Acetaldehyde (R06171, EC 4.1.2.48). Catalysed by threonine aldolase: tha1.
